One subsystem of TBhypo3815 (celawson87/reverseEcology), a genome-scale metabolic model of an organism or community that the file does not name: 6 reactions and 5 genes.
The model file names no subsystems; reactions are grouped by the subsystem or pathway that their identifiers have in BiGG, VMH, KEGG or MetaCyc, so a group may be only a fragment of its pathway.

reaction | equation | compartment | EC | gene rule | PMID
5-methyltetrahydrofolate:NADP+ oxidoreductase | NADP + 5-Methyltetrahydrofolate ⇌ NADPH + H+ + 5-10-Methylenetetrahydrofolate | cytosol | 1.5.1.20 | TBhypo3815_CDS_4638 or TBhypo3815_CDS_5061 | -
5-methyltetrahydrofolate:NAD+ oxidoreductase | NAD + 5-Methyltetrahydrofolate ⇌ NADH + H+ + 5-10-Methylenetetrahydrofolate | cytosol | 1.5.1.20 | TBhypo3815_CDS_4638 or TBhypo3815_CDS_5061 | -
5,10-methylenetetrahydrofolate:NADP+ oxidoreductase | NADP + 5-10-Methylenetetrahydrofolate ⇌ NADPH + 5-10-Methenyltetrahydrofolate | cytosol | 1.5.1.5 | TBhypo3815_CDS_2587 and TBhypo3815_CDS_2587 | -
5-Formiminotetrahydrofolate ammonia-lyase (cyclizing) | NH3 + 5-10-Methenyltetrahydrofolate → 2 H+ + 5-Formiminotetrahydrofolate | cytosol | 4.3.1.4 | TBhypo3815_CDS_2586 | -
5,10-Methenyltetrahydrofolate 5-hydrolase(decyclizing) | H2O + 5-10-Methenyltetrahydrofolate ⇌ H+ + 10-Formyltetrahydrofolate | cytosol | 3.5.4.9 | TBhypo3815_CDS_2587 and TBhypo3815_CDS_2587 | -
5-Formyltetrahydrofolate cyclo-ligase (ADP-forming) | ATP + 5-Formyltetrahydrofolate → ADP + Phosphate + 5-10-Methenyltetrahydrofolate | cytosol | 6.3.3.2 | TBhypo3815_CDS_3352 | -

Genes: TBhypo3815_CDS_2586, TBhypo3815_CDS_4638, TBhypo3815_CDS_5061, TBhypo3815_CDS_2587, TBhypo3815_CDS_3352

Subsystem: One carbon pool by folate